HMBS (BioSystemsUM/BioISO): Citric Acid Cycle
Organism: Escherichia coli str. K-12 substr. MG1655
14 reactions and 22 genes.

reaction | equation | compartment | EC | gene rule | PMID
FRD3: fumarate reductase | 2-Demethylmenaquinol 8 + Fumarate → 2-Demethylmenaquinone 8 + Succinate | cytoplasm | 1.3.99.1 | frdD and frdC and frdB and frdA | -
SUCOAS: succinyl-CoA synthetase (ADP-forming) | ATP + Coenzyme A + Succinate ⇌ ADP + Phosphate + Succinyl-CoA | cytoplasm | 6.2.1.5 | sucC and sucD | -
FUM: fumarase | Fumarate + H2O ⇌ L-Malate | cytoplasm | 4.2.1.2 | fumA or fumB or fumC | -
MDH: malate dehydrogenase | L-Malate + Nicotinamide adenine dinucleotide ⇌ H+ + Nicotinamide adenine dinucleotide - reduced + Oxaloacetate | cytoplasm | 1.1.1.37 | mdh | -
CS: citrate synthase | Acetyl-CoA + H2O + Oxaloacetate → Citrate + Coenzyme A + H+ | cytoplasm | 2.3.3.1, 2.3.3.16, 2.3.3.3 | gltA | -
ACONTa: aconitase (half-reaction A, Citrate hydro-lyase) | Citrate ⇌ cis-Aconitate + H2O | cytoplasm | 4.2.1.3 | acnB or acnA | -
ACONTb: aconitase (half-reaction B, Isocitrate hydro-lyase) | cis-Aconitate + H2O ⇌ Isocitrate | cytoplasm | 4.2.1.3 | acnB or acnA | -
ICDHyr: isocitrate dehydrogenase (NADP) | Isocitrate + Nicotinamide adenine dinucleotide phosphate ⇌ 2-Oxoglutarate + CO2 + Nicotinamide adenine dinucleotide phosphate - reduced | cytoplasm | 1.1.1.42 | icd | -
AKGDH: 2-Oxogluterate dehydrogenase | 2-Oxoglutarate + Coenzyme A + Nicotinamide adenine dinucleotide → CO2 + Nicotinamide adenine dinucleotide - reduced + Succinyl-CoA | cytoplasm | 1.2.1.52, 1.2.4.2, 1.8.1.4 | lpd and sucA and sucB | -
CITL: Citrate lyase | Citrate → Acetate + Oxaloacetate | cytoplasm | 4.1.3.6 | (citF and citE and citD) and citX | -
MOX: malate oxidase | L-Malate + O2 ⇌ Hydrogen peroxide + Oxaloacetate | cytoplasm | 1.1.3.3 | - | -
MDH2: Malate dehydrogenase (ubiquinone 8 as acceptor) | L-Malate + Ubiquinone-8 → Oxaloacetate + Ubiquinol-8 | cytoplasm | 1.1.99.16 | mqo | -
MDH3: Malate dehydrogenase (menaquinone 8 as acceptor) | L-Malate + Menaquinone 8 → Menaquinol 8 + Oxaloacetate | cytoplasm | 1.1.99.16 | mqo | -
FRD2: fumarate reductase | Fumarate + Menaquinol 8 → Menaquinone 8 + Succinate | cytoplasm | 1.3.99.1 | frdD and frdC and frdB and frdA | -